AGORA2 Salmonella enterica subsp enterica serovar Montevideo str 80959 06: Sulfur metabolism
Organism: Salmonella enterica subsp enterica serovar Montevideo str 80959 06
6 reactions and 8 genes.

reaction | equation | compartment | EC | gene rule | PMID
APSRmq: Adenosine phosphosulfate reductase (Menaquinol) | Menaquinol 8 + Phosphoadenosine phosphosulfate → 2 H+ + Menaquinone 8 + adenosine 3,5-bismonophosphate(4-) + Sulfite | cytosol | 1.8.4.8 | 763922.3.4409_12.peg | -
SULRi: sulfite reductase (NADPH2) | 5 H+ + 3 NADPH + Sulfite → 3 H2O + Hydrogen sulfide + 3 NADP+ | cytosol | 1.8.1.2 | 763922.3.4407_15.peg or 763922.3.4408_14.peg | -
THSFST: Thiosulfate Sulfurtransferase | hydrogen cyanide + thiosulfate(2-) ⇌ H+ + Sulfite + thiocyanate | cytosol | 2.8.1.1 | SEEM906_RS29720 | -
SADT2: Sulfate adenyltransferase | ATP + GTP + H2O + sulfate → 5-adenylyl sulfate(2-) + GDP + phosphate + Diphosphate | cytosol | 2.7.7.4 | SEEM906_RS24760 and SEEM906_RS24765 | -
PAAMOR: AMP,sulfite:thioredoxin-disulfide oxidoreductase(adenosine-5-phosphosulfate-forming) | H2O + Phosphoadenosine phosphosulfate + Reduced thioredoxin → AMP + 2 H+ + phosphate + Sulfite + Oxidized thioredoxin | cytosol | 1.8.4.10 | unknown gene and SEEM906_RS44255 | -
TRDRr: Thioredoxin reductase (EC 1.8.1.9) | H+ + NADPH + Oxidized thioredoxin ⇌ NADP+ + Reduced thioredoxin | cytosol | 1.8.1.9 | SEEM906_RS33610 | -

Genes: 763922.3.4409_12.peg, SEEM906_RS44255, SEEM906_RS24760, SEEM906_RS24765, 763922.3.4407_15.peg, 763922.3.4408_14.peg, SEEM906_RS29720, SEEM906_RS33610